One subsystem of MGYG000309618.gff (ParkinsonLab/ChickenGIT_modeling), a genome-scale metabolic model of an organism or community that the file does not name: 3 reactions and 1 gene.

1. 3-oxoadipate:NAD+ oxidoreductase, EC 1.3.1.32
   H+ + NADH + Maleylacetate → NAD + 3-Oxoadipate  (cytosol)
   Genes: MGYG000309618_13_11681_13138
   KEGG R02988; MetaNetX MNXR107871

2. 3-oxoadipate:NADP+ oxidoreductase, EC 1.3.1.32
   H+ + NADPH + Maleylacetate → NADP + 3-Oxoadipate  (cytosol)
   Genes: MGYG000309618_13_11681_13138
   KEGG R02989; MetaNetX MNXR107872

3. maleylacetate reductase, EC 1.3.1.32
   H+ + NADH + 5-Methylmaleylacetate → NAD + 2-Methyl-3-oxoadipate  (cytosol)
   Genes: MGYG000309618_13_11681_13138

Subsystem: 3,5-dichlorocatechol degradation